EMBL GEMs Aureimonas ureilytica DSM 18598 NBRC 106430: Tyrosine, Tryptophan, and Phenylalanine Metabolism
Organism: Aureimonas ureilytica DSM 18598 NBRC 106430
19 reactions and 26 genes.
The model file names no subsystems; reactions are grouped by the subsystem or pathway that their identifiers have in BiGG, VMH, KEGG or MetaCyc, so a group may be only a fragment of its pathway.

reaction | equation | compartment | EC | gene rule | PMID
DDPA: 3-deoxy-D-arabino-heptulosonate 7-phosphate synthetase | D-Erythrose 4-phosphate + H2O + Phosphoenolpyruvate => 2-Dehydro-3-deoxy-D-arabino-heptonate 7-phosphate + Phosphate | cytosol | 2.5.1.54 | WP_019998439.1 | -
DHQS: 3-dehydroquinate synthase | 2-Dehydro-3-deoxy-D-arabino-heptonate 7-phosphate => 3-Dehydroquinate + Phosphate | cytosol | 4.2.3.4 | WP_019994982.1 or WP_019995791.1 | -
DHQTi: 3-dehydroquinate dehydratase, irreversible | 3-Dehydroquinate => 3-Dehydroshikimate + H2O | cytosol | 4.2.1.10 | WP_019994982.1 or WP_019995597.1 | -
SHK3Dr: Shikimate dehydrogenase | 3-Dehydroshikimate + H+ + Nicotinamide adenine dinucleotide phosphate - reduced <=> Nicotinamide adenine dinucleotide phosphate + Shikimate | cytosol | 1.1.1.282 | WP_019994627.1 or WP_019994982.1 | -
SHKK: Shikimate kinase | ATP + Shikimate => ADP + H+ + Shikimate 5-phosphate | cytosol | 2.7.1.71 | WP_019994982.1 or WP_019995790.1 | -
PSCVT: 3-phosphoshikimate 1-carboxyvinyltransferase | Phosphoenolpyruvate + Shikimate 5-phosphate <=> 5-O-(1-Carboxyvinyl)-3-phosphoshikimate + Phosphate | cytosol | 2.5.1.19 | WP_019994581.1 or WP_019994982.1 | -
CHORS: Chorismate synthase | 5-O-(1-Carboxyvinyl)-3-phosphoshikimate => Chorismate + Phosphate | cytosol | 4.2.3.5 | WP_019997048.1 | -
ANS: Anthranilate synthase | Chorismate + L-Glutamine => Anthranilate + L-Glutamate + H+ + Pyruvate | cytosol | 4.1.3.27 | WP_019996030.1 or (WP_019996030.1 and WP_019997851.1) | -
ANPRT: Anthranilate phosphoribosyltransferase | Anthranilate + 5-Phospho-alpha-D-ribose 1-diphosphate => Diphosphate + N-(5-Phospho-D-ribosyl)anthranilate | cytosol | 2.4.2.18 | WP_019995202.1 or WP_019996030.1 | -
PRAIi: Phosphoribosylanthranilate isomerase (irreversible) | N-(5-Phospho-D-ribosyl)anthranilate => 1-(2-Carboxyphenylamino)-1-deoxy-D-ribulose 5-phosphate | cytosol | 5.3.1.24 | WP_019995991.1 | -
IGPS: Indole-3-glycerol-phosphate synthase | 1-(2-Carboxyphenylamino)-1-deoxy-D-ribulose 5-phosphate + H+ => C'-(3-Indolyl)-glycerol 3-phosphate + CO2 + H2O | cytosol | 4.1.1.48 | WP_019995201.1 | -
TRPS1: Tryptophan synthase (indoleglycerol phosphate) | C'-(3-Indolyl)-glycerol 3-phosphate + L-Serine => Glyceraldehyde 3-phosphate + H2O + L-Tryptophan | cytosol | 4.2.1.20 | WP_019995987.1 and WP_019995990.1 | -
TRPS3: Tryptophan synthase (indoleglycerol phosphate) | C'-(3-Indolyl)-glycerol 3-phosphate => Glyceraldehyde 3-phosphate + Indole | cytosol | 4.2.1.20 | WP_019995987.1 | -
TRPS2: Tryptophan synthase (indole) | Indole + L-Serine => H2O + L-Tryptophan | cytosol | 4.2.1.20 | WP_019995990.1 | -
PHETA1: Phenylalanine transaminase | 2-Oxoglutarate + L-Phenylalanine <=> L-Glutamate + Phenylpyruvate | cytosol | 2.6.1.9 | WP_019995811.1 or WP_019996431.1 or WP_019997642.1 or WP_019997806.1 or WP_019997897.1 or WP_019997922.1 or WP_026358211.1 or WP_026358617.1 | -
TYRTA: Tyrosine transaminase | 2-Oxoglutarate + L-Tyrosine <=> 3-(4-Hydroxyphenyl)pyruvate + L-Glutamate | cytosol | 2.6.1.1, 2.6.1.5, 2.6.1.57 | WP_019995811.1 or WP_019996431.1 or WP_019997922.1 or WP_026358211.1 or WP_026358617.1 | -
CHORM: Chorismate mutase | Chorismate => Prephenate | cytosol | 5.4.99.5 | WP_019997938.1 | -
PPND: Prephenate dehydrogenase | Nicotinamide adenine dinucleotide + Prephenate => 3-(4-Hydroxyphenyl)pyruvate + CO2 + Nicotinamide adenine dinucleotide - reduced | cytosol | 1.3.1.12 | WP_019994581.1 or WP_019995812.1 or WP_019997938.1 | -
PPNDH: Prephenate dehydratase | H+ + Prephenate => CO2 + H2O + Phenylpyruvate | cytosol | 4.2.1.91 | WP_081630946.1 | -

Genes: WP_019995202.1, WP_019996030.1, WP_019997851.1, WP_019997938.1, WP_019997048.1, WP_019998439.1, WP_019994982.1, WP_019995791.1, WP_019995597.1, WP_019995201.1, WP_019995811.1, WP_019996431.1, WP_019997642.1, WP_019997806.1, WP_019997897.1, WP_019997922.1, WP_026358211.1, WP_026358617.1, WP_019994581.1, WP_019995812.1, WP_081630946.1, WP_019995991.1, WP_019994627.1, WP_019995790.1, WP_019995987.1, WP_019995990.1